Biosynthesis of nucleotide sugars - Aurantivibrio plasticivorans 4NK60-0013
KEGG pathway aplv01250
Organism: Aurantivibrio plasticivorans 4NK60-0013 (Prokaryotes > Bacteria > other Gammaproteobacteria > Cellvibrionales)
Derived from the reference map by orthology, which does not show that the pathway is active here.
Only part of this genome's gene assignments is listed here.
Class: Pathway map

Reactions
alpha-D-Glucosamine 1-phosphate => N-Acetyl-alpha-D-glucosamine 1-phosphate. Acetyl-CoA + alpha-D-Glucosamine 1-phosphate <=> CoA + N-Acetyl-alpha-D-glucosamine 1-phosphate (R05332, EC 2.3.1.157). Catalysed by bifunctional UDP-N-acetylglucosamine pyrophosphorylase / glucosamine-1-phosphate N-acetyltransferase: glmU (NBRC116180_38800).
N-Acetyl-alpha-D-glucosamine 1-phosphate => UDP-N-acetyl-alpha-D-glucosamine. UTP + N-Acetyl-alpha-D-glucosamine 1-phosphate <=> Diphosphate + UDP-N-acetyl-alpha-D-glucosamine (R00416, EC 2.7.7.23). Catalysed by bifunctional UDP-N-acetylglucosamine pyrophosphorylase / glucosamine-1-phosphate N-acetyltransferase: glmU.
GDP-mannose => GDP-4-dehydro-6-deoxy-D-mannose. GDP-mannose <=> GDP-4-dehydro-6-deoxy-D-mannose + H2O (R00888, EC 4.2.1.47). Catalysed by GDPmannose 4,6-dehydratase: gmd_2 (NBRC116180_21730).
